Pantothenate and CoA biosynthesis in Bifidobacterium thermophilum RBL67
Subsystem of KBase model GCF_000347695.1, a genome-scale metabolic model of Bifidobacterium thermophilum RBL67. It holds 11 reactions and 8 genes.
The model file names no subsystems; reactions are grouped by the subsystem or pathway that their identifiers have in BiGG, VMH, KEGG or MetaCyc, so a group may be only a fragment of its pathway.

reaction | equation | compartment | EC | gene rule | PMID
rxn06023_c0: CoA:apo-[acyl-carrier-protein] pantetheinephosphotransferase | CoA + apo-ACP <=> Adenosine 3-5-bisphosphate + ACP | cytosol | 2.7.8.-, 2.7.8.7 | D805_RS07040 | -
rxn12510_c0: ATP:pantothenate 4'-phosphotransferase | ATP + PAN <=> ADP + H+ + 4-phosphopantothenate | cytosol | 2.7.1.33 | D805_RS05705 | -
rxn09177_c0: (R)-4'-Phosphopantothenate:L-cysteine ligase | CTP + L-Cysteine + 4-phosphopantothenate => PPi + CMP + 2 H+ + (R)-4'-Phosphopantothenoyl-L-cysteine | cytosol | 6.3.2.5 | D805_RS05710 | -
rxn02341_c0: N-[(R)-4'-Phosphopantothenoyl]-L-cysteine carboxy-lyase | H+ + (R)-4'-Phosphopantothenoyl-L-cysteine => CO2 + Phosphopantetheine | cytosol | 4.1.1.36 | D805_RS05710 | -
rxn02175_c0: ATP:pantetheine-4'-phosphate adenylyltransferase | ATP + Phosphopantetheine <=> PPi + Dephospho-CoA | cytosol | 2.7.7.3 | D805_RS01420 | -
rxn00100_c0: ATP:dephospho-CoA 3'-phosphotransferase | ATP + Dephospho-CoA => ADP + CoA + H+ | cytosol | 2.7.1.24 | D805_RS03925 | -
rxn12512_c0: (R)-4'-Phosphopantothenate:L-cysteine ligase | ATP + L-Cysteine + 4-phosphopantothenate => PPi + AMP + 2 H+ + (R)-4'-Phosphopantothenoyl-L-cysteine | cytosol | 6.3.2.5, 6.3.2.51 | D805_RS05710 | -
rxn01790_c0: (R)-Pantoate:NADP+ 2-oxidoreductase | NADP + Pantoate <=> NADPH + H+ + 2-Dehydropantoate | cytosol | 1.1.1.169 | D805_RS00540 or D805_RS06055 | -
rxn02186_c0: 2,3-Dihydroxy-3-methylbutanoate:NADP+ oxidoreductase (isomerizing) | NADPH + H+ + ALCTT <=> NADP + 2,3-Dihydroxy-isovalerate | cytosol | 1.1.1.86 | D805_RS00540 | -
rxn00898_c0: 2,3-Dihydroxy-3-methylbutanoate hydro-lyase | 2,3-Dihydroxy-isovalerate => H2O + 3-Methyl-2-oxobutanoate | cytosol | 4.2.1.9 | D805_RS05330 | -
rxn00912_c0: 5,10-Methylenetetrahydrofolate:3-methyl-2-oxobutanoate hydroxymethyltransferase | H2O + 3-Methyl-2-oxobutanoate + 5-10-Methylenetetrahydrofolate => Tetrahydrofolate + 2-Dehydropantoate | cytosol | 2.1.2.11 | - | -